Bacillus_thermoamylovorans (opencobra/cobratoolbox): Pyruvate metabolism
Organism: Caldibacillus thermoamylovorans
19 reactions and 33 genes.

- H2O + NAD+ + Aminoacetaldehyde ⇌ 2 H+ + NADH + Glycine in the cytosol. aldehyde dehydrogenase (aminoacetaldehyde, nad[c]), encoded by g.239847.CDS.1864 or g.239847.CDS.1149 or g.239847.CDS.1178 or g.239847.CDS.845 or g.239847.CDS.883 or g.239847.CDS.654.
- NADH + CO2 + Succinyl-CoA → 2-Oxoglutarate + NAD+ + CoA in the cytosol. 2-Oxogluterate synthase, encoded by g.239847.CDS.3134 or g.239847.CDS.3001.
- H+ + NADH + D-Glyceraldehyde ⇌ NAD+ + Glycerol in the cytosol. alcohol dehydrogenase (glycerol) (EC 1.1.1.21, 1.1.1.72), encoded by g.239847.CDS.3491 or g.239847.CDS.2282 or g.239847.CDS.1223 or g.239847.CDS.1734 or g.239847.CDS.1744 or g.239847.CDS.2917 or g.239847.CDS.2602.
- NAD+ + butanol ⇌ H+ + NADH + Butanal in the cytosol. alcohol dehydrogenase (butanol) (EC 1.1.1, 1.1.1.-), encoded by unknown gene and g.239847.CDS.2410.
- Phosphoenolpyruvate + glycerone → pyruvate + Dihydroxyacetone phosphate in the cytosol. Dihydroxyacetone phosphotransferase (EC 2.7.1.121), encoded by g.239847.CDS.889 or g.239847.CDS.889 or g.239847.CDS.77 or g.239847.CDS.281.
- Dihydroxyacetone phosphate → phosphate + methylglyoxal in the cytosol. methylglyoxal synthase (EC 4.2.3.3), encoded by g.239847.CDS.2732.
- 2 Ferricytochrome c + (S)-lactate ⇌ 2 H+ + pyruvate + 2 Ferrocytochrome C in the cytosol. L-Lactate dehydrogenase, reversible, encoded by g.239847.CDS.2506.
- CoA + pyruvate → Acetyl-CoA + Formate in the cytosol. pyruvate formate lyase (EC 2.3.1.54), encoded by g.239847.CDS.277 or g.239847.CDS.422.
- NAD+ + CoA + acetaldehyde ⇌ H+ + NADH + Acetyl-CoA in the cytosol. acetaldehyde dehydrogenase (acetylating) (EC 1.2.1.10), encoded by g.239847.CDS.2602.
- Acetyl-CoA + Carboxybiotin-carboxyl-carrier protein → Holocarboxylase (biotin covalent bound to Lys residue of apoC) + Malonyl-CoA in the cytosol. Acetyl-CoA:carbon-dioxide ligase (ADP-forming), encoded by (g.239847.CDS.2985 or g.239847.CDS.2433) and (g.239847.CDS.2361 or g.239847.CDS.2985).
- phosphate + Acetyl-CoA ⇌ CoA + Acetyl phosphate in the cytosol. phosphotransacetylase (EC 2.3.1.8), encoded by g.239847.CDS.3106.
- ATP + acetate ⇌ ADP + Acetyl phosphate in the cytosol. acetate kinase (EC 2.7.2.1, 2.7.2.15), encoded by g.239847.CDS.2599.
- H2O + Acetyl phosphate → H+ + phosphate + acetate in the cytosol. acylphosphatase (2) (EC 3.6.1.7), encoded by g.239847.CDS.3028.
- H2O + NAD+ + (S)-lactaldehyde → 2 H+ + NADH + (S)-lactate in the cytosol. lactaldehyde dehydrogenase (EC 1.2.1.22), encoded by g.239847.CDS.2249.
- (S)-lactate → acetaldehyde + Formate in the cytosol. S lactate acetaldehyde lyase formate forming, irreversible, encoded by g.239847.CDS.2621.
- Ubiquinone-8 + (S)-lactate → pyruvate + Ubiquinol-8 in the cytosol. L-Lactate dehydrogenase (ubiquinone) (EC 1.1.2.3), encoded by g.239847.CDS.2506.
- Menaquinone 8 + (S)-lactate → pyruvate + Menaquinol 8 in the cytosol. L-Lactate dehydrogenase (menaquinone) (EC 1.1.2.3), encoded by g.239847.CDS.2506.
- H+ + NADH + glycolaldehyde ⇌ NAD+ + 1,2-Ethanediol in the cytosol. Lactaldehyde reductase (glycolaldehyde), encoded by g.239847.CDS.2875.
- NADP+ + (S)-malate(2-) → NADPH + CO2 + pyruvate in the cytosol. malic enzyme (NADP) (EC 1.1.1.40), encoded by g.239847.CDS.2969.

Genes: g.239847.CDS.1864, g.239847.CDS.1149, g.239847.CDS.1178, g.239847.CDS.845, g.239847.CDS.883, g.239847.CDS.654, g.239847.CDS.2602, g.239847.CDS.2985, g.239847.CDS.2433, g.239847.CDS.2361, g.239847.CDS.2599, g.239847.CDS.3028, g.239847.CDS.3134, g.239847.CDS.3001, g.239847.CDS.3491, g.239847.CDS.2282, g.239847.CDS.1223, g.239847.CDS.1734, g.239847.CDS.1744, g.239847.CDS.2917, g.239847.CDS.2410, g.239847.CDS.889, g.239847.CDS.77, g.239847.CDS.281, g.239847.CDS.2621, g.239847.CDS.2249, g.239847.CDS.2875, g.239847.CDS.2506, g.239847.CDS.2969, g.239847.CDS.2732, g.239847.CDS.277, g.239847.CDS.422, g.239847.CDS.3106